Cardiolipin Biosynthesis CL(12:0/13:0/14:0/i-19:0) (SMP0263896)

Organism: Mus musculus
Category: Metabolite Pathway / Metabolic

Summary:
Cardiolipin (CL) is an important component of the inner mitochondrial membrane where it constitutes about 20% of the total lipid composition. It is essential for the optimal function of numerous enzymes that are involved in mitochondrial energy metabolism (Wikipedia). Cardiolipin biosynthesis occurs mainly in the mitochondria, but there also exists an alternative synthesis route for CDP-diacylglycerol that takes place in the endoplasmic reticulum. This second route may supplement this pathway. All membrane-localized enzymes are coloured dark green in the image. First, dihydroxyacetone phosphate (or glycerone phosphate) from glycolysis is used by the cytosolic enzyme glycerol-3-phosphate dehydrogenase [NAD(+)] to synthesize sn-glycerol 3-phosphate. Second, the mitochondrial outer membrane enzyme glycerol-3-phosphate acyltransferase esterifies an acyl-group to the sn-1 position of sn-glycerol 3-phosphate to form 1-acyl-sn-glycerol 3-phosphate (lysophosphatidic acid or LPA). Third, the enzyme 1-acyl-sn-glycerol-3-phosphate acyltransferase converts LPA into phosphatidic acid (PA or 1,2-diacyl-sn-glycerol 3-phosphate) by esterifying an acyl-group to the sn-2 position of the glycerol backbone. PA is then transferred to the inner mitochondrial membrane to continue cardiolipin synthesis. Fourth, magnesium-dependent phosphatidate cytidylyltransferase catalyzes the conversion of PA into CDP-diacylglycerol. Fifth, CDP-diacylglycerol--glycerol-3-phosphate 3-phosphatidyltransferase synthesizes phosphatidylglycerophosphate (PGP). Sixth, phosphatidylglycerophosphatase and protein-tyrosine phosphatase dephosphorylates PGP to form phosphatidylglycerol (PG). Last, cardiolipin synthase catalyzes the synthesis of cardiolipin by transferring a phosphatidyl group from a second CDP-diacylglycerol to PG. It requires a divalent metal cation cofactor.

References:
PMID 3027100, PMID 3755721, PMID 3015943, PMID 1721057, PMID 16682971, PMID 16141072